EMBL GEMs Lactobacillus dextrinicus DSM 20335: Threonine and Lysine Metabolism
Organism: Lactobacillus dextrinicus DSM 20335
5 reactions and 3 genes.
The model file names no subsystems; reactions are grouped by the subsystem or pathway that their identifiers have in BiGG, VMH, KEGG or MetaCyc, so a group may be only a fragment of its pathway.

reaction | equation | compartment | EC | gene rule | PMID
L-allo-threonine dehydrogenase | L-Allo-threonine + Nicotinamide adenine dinucleotide phosphate <=> L-2-Amino-3-oxobutanoate + H+ + Nicotinamide adenine dinucleotide phosphate - reduced | cytosol | 1.1.1.381 | WP_057754847.1 | -
Diaminopimelate decarboxylase | Meso-2,6-Diaminoheptanedioate + H+ => CO2 + L-Lysine | cytosol | 4.1.1.20 | WP_057757126.1 | -
Succinyl-diaminopimelate desuccinylase | H2O + N-Succinyl-LL-2,6-diaminoheptanedioate => LL-2,6-Diaminoheptanedioate + Succinate | cytosol | 3.5.1.18 | WP_057757320.1 | -
Succinyldiaminopimelate transaminase | 2-Oxoglutarate + N-Succinyl-LL-2,6-diaminoheptanedioate <=> L-Glutamate + N-Succinyl-2-L-amino-6-oxoheptanedioate | cytosol | 2.6.1.17 | - | -
Tetrahydrodipicolinate succinylase | H2O + Succinyl-CoA + 2,3,4,5-Tetrahydrodipicolinate => Coenzyme A + N-Succinyl-2-L-amino-6-oxoheptanedioate | cytosol | 2.3.1.117 | - | -